Cysteine and methionine metabolism in an organism or community that the file does not name
Subsystem of new_model_v3 (LewisLabUCSD/celegans_reconciliation), a genome-scale metabolic model of an organism or community that the file does not name. It holds 26 reactions and 44 genes.

1. L-cysteate:2-oxoglutarate aminotransferase
   2-Oxoglutarate + L-Cysteate <=> L-Glutamate + 3-Sulfopyruvate  (mitochondrion)
   Genes: C44E4.3 or C14F11.1

2. L-sulfolactate dehydrogenase
   NAD+ + L-sulfolactate <=> NADH + H+ + 3-Sulfopyruvate  (mitochondrion)
   Genes: F46E10.10 or F20H11.3

3. 3-sulfinopyruvate hydrolase
   H2O + 3-Sulfinopyruvate => H+ + Pyruvate + Sulfite  (cytosol)
   Genes: NA

4. 3-Mercaptopyruvate:cyanide sulfurtransferase
   Sulfite + Mercaptopyruvate <=> Pyruvate + Thiosulfate  (cytosol)
   Genes: D2023.5 or H12D21.4 or H12D21.7 or F11G11.9 or Y59H11AM.2 or Y59H11AM.3 or R186.6

5. 3-sulfinopyruvate hydrolase
   H2O + 3-Sulfinopyruvate => Pyruvate + H+ + Sulfite  (mitochondrion)
   Genes: NA

6. 3-Mercaptolactate:NAD+ oxidoreductase
   NAD+ + 3-Mercaptolactate <=> H+ + NADH + Mercaptopyruvate  (cytosol)
   Genes: F13D12.2

7. L-Cysteine:2-oxoglutarate aminotransferase
   2-Oxoglutarate + L-Cysteine <=> L-Glutamate + Mercaptopyruvate  (cytosol)
   Genes: T01C8.4 or T01C8.5 or C14E2.2 or C44E4.3 or C14F11.1

8. 2-keto-4-methylthiobutyrate transamination
   L-Glutamate + 2-keto-4-methylthiobutyrate => 2-Oxoglutarate + L-Methionine  (cytosol)
   Genes: F42D1.2

9. ATP:L-methionine S-adenosyltransferase
   ATP + H2O + L-Methionine => Phosphate + Diphosphate + S-Adenosyl-L-methionine  (cytosol)
   Genes: C49F5.1 or C06E7.1 or C06E7.3 or T13A10.11

10. S-adenosyl-L-methionine carboxy-lyase [(5-deoxy-5-adenosyl)(3-aminopropyl)methylsulfonium-forming]
   H+ + S-Adenosyl-L-methionine => CO2 + S-Adenosylmethioninamine  (cytosol)
   Genes: F47G4.7

11. S-adenosylmethioninamine:putrescine 3-aminopropyltransferase
   S-Adenosylmethioninamine + Putrescine => H+ + 5-Methylthioadenosine + Spermidine  (cytosol)
   Genes: Y46G5A.19

12. S-methyl-5-thioadenosine:phosphate S-methyl-5-thio-alpha-D-ribosyl-transferase
   Phosphate + 5-Methylthioadenosine <=> 5-Methylthio-5-deoxy-D-ribose 1-phosphate + Adenine  (cytosol)
   Genes: B0228.7

13. 5-methylthioribose-1-phosphate isomerase
   5-Methylthio-5-deoxy-D-ribose 1-phosphate <=> 5-Methylthio-5-deoxy-D-ribulose 1-phosphate  (cytosol)
   Genes: C01G10.9

14. S-Methyl-5-thio-D-ribulose-1-phosphate hydro-lyase
   5-Methylthio-5-deoxy-D-ribulose 1-phosphate => H2O + 2,3-diketo-5-methylthio-1-phosphopentane  (cytosol)
   Genes: ZC373.5

15. 5-(methylthio)-2,3-dioxopentyl-phosphate phosphohydrolase (isomerizing); 1,2-dihydroxy-5-(methylthio)pent-1-en-3-one:oxygen oxidoreductase (formate-forming)
   H2O + O2 + 2,3-diketo-5-methylthio-1-phosphopentane => 2 H+ + Phosphate + 2-keto-4-methylthiobutyrate + Formate  (cytosol)
   Genes: F58H1.3 and (F42F12.4 or T01D1.4)

16. S-adenosylmethioninamine:spermidine 3-aminopropyltransferase
   S-Adenosylmethioninamine + Spermidine => H+ + 5-Methylthioadenosine + Spermine  (cytosol)
   Genes: Y46G5A.19

17. spermine demand
   Spermine =>  (cytosol)
   Genes: NA

18. spermidine demand
   Spermidine =>  (cytosol)
   Genes: NA

19. S-Adenosyl-L-methionine:L-homocysteine S-methyltransferase
   L-Homocysteine + S-Adenosyl-L-methionine => H+ + L-Methionine + S-Adenosyl-L-homocysteine  (cytosol)
   Genes: T13G4.4

20. S-Adenosyl-L-homocysteine hydrolase
   H2O + S-Adenosyl-L-homocysteine <=> L-Homocysteine + Adenosine  (cytosol)
   Genes: K02F2.2

21. o-acetylserine transport
   O-Acetyl-L-serine [extracellular space] => O-Acetyl-L-serine [cytosol]
   Genes: ND

22. O3-acetyl-L-serine:hydrogen-sulfide 2-amino-2-carboxyethyltransferase
   Hydrogen sulfide + O-Acetyl-L-serine => H+ + Acetate + L-Cysteine  (cytosol)
   Genes: F01D4.8 or F13B12.4 or F59A7.7 or T25D3.3 or C17G1.7 or K10H10.2 or R08E5.2 or F59A7.9

23. O3-Acetyl-L-serine acetate-lyase (adding hydrogen sulfide)
   O-Acetyl-L-serine + Selenide <=> Acetate + Selenocysteine  (cytosol)
   Genes: F01D4.8 or F13B12.4 or F59A7.7 or T25D3.3 or C17G1.7 or K10H10.2 or R08E5.2 or F59A7.9

24. L-Cysteine hydrogen-sulfide-lyase (deaminating, pyruvate-forming)
   H2O + L-Cysteine => Pyruvate + Ammonium + Hydrogen sulfide  (cytosol)
   Genes: C12C8.2 or F22B8.6 or ZK1127.10

25. L-Cysteine:oxygen oxidoreductase
   O2 + L-Cysteine => 2 H+ + 3-Sulfino-L-alanine  (cytosol)
   Genes: F56F10.3

26. 3-mercaptolactate:cysteine reductase
   NAD+ + L-Cysteine + 3-Mercaptolactate => H+ + NADH + 3-mercaptolactate-cysteine disulfide  (cytosol)
   Genes: unknown gene